sucrose biosynthesis II in Isoalcanivorax pacificus
Subsystem of Alcanivorax-pacificus (paromita98/RECONSTRUCTION-OF-GENOME-SCALE-METABOLIC-MODEL), a genome-scale metabolic model of Isoalcanivorax pacificus. It holds 13 reactions and 2 genes.

1. UTP:alpha-D-glucose-1-phosphate uridylyltransferase (rxn00213_c0), EC 2.7.7.64, 2.7.7.9
   UTP + Glucose-1-phosphate <=> PPi + UDP-glucose  (cytosol)
   Genes: NZ_CP004387_1_2324552_2323692
   MetaNetX MNXR100022

2. ATP:D-glucose 6-phosphotransferase (rxn00216_c0), EC 2.7.1.1, 2.7.1.2
   ATP + D-Glucose => H+ + ADP + D-glucose-6-phosphate  (cytosol)
   KEGG R00299; MetaNetX MNXR100612

3. D-glucose-6-phosphate aldose-ketose-isomerase (rxn00558_c0), EC 5.3.1.9
   D-glucose-6-phosphate <=> D-fructose-6-phosphate  (cytosol)
   Genes: NZ_CP004387_1_2322326_2320737
   KEGG R00771; MetaNetX MNXR106678

4. beta-D-Glucose 6-phosphate ketol-isomerase (rxn02380_c0), EC 5.3.1.9
   beta-D-Glucose 6-phosphate <=> D-fructose-6-phosphate  (cytosol)
   Genes: NZ_CP004387_1_2322326_2320737

5. alpha-D-Glucose 1-phosphate 1,6-phosphomutase (rxn00704_c0), EC 5.4.2.2, 2.7.5.1
   Glucose-1-phosphate <=> D-glucose-6-phosphate  (cytosol)
   KEGG R08639; MetaNetX MNXR102548

6. alpha-D-Glucose 6-phosphate ketol-isomerase (rxn01977_c0), EC 5.3.1.9
   D-glucose-6-phosphate <=> beta-D-Glucose 6-phosphate  (cytosol)
   Genes: NZ_CP004387_1_2322326_2320737

7. alpha-D-glucose 1,6-phosphomutase (rxn12204_c0), EC 5.4.2.2, 2.7.5.1
   Glucose-1-phosphate <=> beta-D-Glucose 6-phosphate  (cytosol)

8. D-Ribose 1,5-phosphomutase (rxn00778_c0), EC 5.4.2.2, 2.7.5.1
   Ribose 1-phosphate <=> ribose-5-phosphate  (cytosol)
   MetaNetX MNXR106810

9. ATP:beta-D-glucose 6-phosphotransferase (rxn01169_c0), EC 2.7.1.1, 2.7.1.2
   ATP + beta-D-Glucose => H+ + ADP + beta-D-Glucose 6-phosphate  (cytosol)
   KEGG R01600; MetaNetX MNXR107081

10. alpha-D-Hexose 1-phosphate 1,6-phosphomutase (rxn02379_c0), EC 5.4.2.2, 2.7.5.1
   alpha-D-Hexose 1-phosphate <=> alpha-D-Hexose 6-phosphate  (cytosol)
   KEGG R03319; MetaNetX MNXR108091

11. D-Ribose 1,5-phosphomutase (rxn15115_c0), EC 5.4.2.2, 2.7.5.1
   Ribose 1-phosphate <=> alpha-D-Ribose 5-phosphate  (cytosol)

12. ATP:alpha-D-glucose 6-phosphotransferase (rxn15249_c0), EC 2.7.1.1, 2.7.1.2
   ATP + ALPHA-D-GLUCOSE => H+ + ADP + 6-O-phosphonato-alpha-D-glucopyranose  (cytosol)

13. alpha-D-Glucose 6-phosphate ketol-isomerase (rxn15364_c0), EC 5.3.1.9
   6-O-phosphonato-alpha-D-glucopyranose <=> 6-O-phosphonato-beta-D-fructofuranose  (cytosol)
   Genes: NZ_CP004387_1_2322326_2320737

Genes: NZ_CP004387_1_2324552_2323692, NZ_CP004387_1_2322326_2320737